One subsystem of Burkholderia.gladioli_17_model (LanCong07/maize), a genome-scale metabolic model of Burkholderia gladioli: 11 reactions and 1 gene.
The model file names no subsystems; reactions are grouped by the subsystem or pathway that their identifiers have in BiGG, VMH, KEGG or MetaCyc, so a group may be only a fragment of its pathway.

1. Murein D,D-endopeptidase (murein3px4p) (periplasm)
   H2O + Two disacharide linked murein units, tripeptide crosslinked tetrapeptide (A2pm->D-ala) (middle of chain) -> Two linked disacharide tetrapeptide and tripeptide murein units (uncrosslinked, middle of chain)  (periplasm)

2. Murein lytic transglycosylase (murein4p3p) (periplasm)
   Two linked disacharide tetrapeptide and tripeptide murein units (uncrosslinked, middle of chain) -> N-Acetyl-D-glucosamine(anhydrous)N-Acetylmuramyl-tripeptide + N-Acetyl-D-glucosamine(anhydrous)N-Acetylmuramyl-tetrapeptide  (periplasm)

3. N-Acetyl-D-glucosamine(anhydrous)N-Acetylmuramyl-tripeptide amidase (periplasm)
   N-Acetyl-D-glucosamine(anhydrous)N-Acetylmuramyl-tripeptide + H2O -> L-alanine-D-glutamate-meso-2,6-diaminoheptanedioate + N-Acetyl-D-glucosamine(anhydrous)N-Acetylmuramic acid  (periplasm)

4. Tripeptide (LalaDgluMdap) transport via ABC system (periplasm)
   L-alanine-D-glutamate-meso-2,6-diaminoheptanedioate [periplasm] + ATP [cytosol] + H2O [cytosol] -> L-alanine-D-glutamate-meso-2,6-diaminoheptanedioate [cytosol] + ADP [cytosol] + H+ [cytosol] + Phosphate [cytosol]
   Genes: bin2_SPAdes_re_assembly_contigs_fa_69

5. UDP-N-acetylmuramate:L-alanyl-gamma-D-glutamyl-meso-diaminopimelate ligase
   L-alanine-D-glutamate-meso-2,6-diaminoheptanedioate + ATP + UDP-N-acetylmuramate -> ADP + H+ + Phosphate + UDP-N-acetylmuramoyl-L-alanyl-D-gamma-glutamyl-meso-2,6-diaminopimelate  (cytosol)

6. N-Acetyl-D-glucosamine(anhydrous)N-Acetylmuramyl-tetrapeptide amidase (periplasm)
   N-Acetyl-D-glucosamine(anhydrous)N-Acetylmuramyl-tetrapeptide + H2O -> L-alanine-D-glutamate-meso-2,6-diaminoheptanedioate-D-alanine + N-Acetyl-D-glucosamine(anhydrous)N-Acetylmuramic acid  (periplasm)

7. Tetrapeptide (LalaDgluMdapDala) transport via ABC system (periplasm)
   L-alanine-D-glutamate-meso-2,6-diaminoheptanedioate-D-alanine [periplasm] + ATP [cytosol] + H2O [cytosol] -> L-alanine-D-glutamate-meso-2,6-diaminoheptanedioate-D-alanine [cytosol] + ADP [cytosol] + H+ [cytosol] + Phosphate [cytosol]
   Genes: bin2_SPAdes_re_assembly_contigs_fa_69

8. UDP-N-acetylmuramate:L-alanyl-gamma-D-glutamyl-meso-diaminopimelate-D-alanine ligase
   L-alanine-D-glutamate-meso-2,6-diaminoheptanedioate-D-alanine + ATP + UDP-N-acetylmuramate -> ADP + H+ + Phosphate + UDP-N-acetylmuramoyl-L-alanyl-D-gamma-glutamyl-meso-2,6-diaminopimelate-D-alanine  (cytosol)

9. UDP-N-acetylmuramoyl-L-alanyl-D-gamma-glutamyl-meso-2,6-diaminopimelate-D-alanine L,D-carboxypeptidase
   H2O + UDP-N-acetylmuramoyl-L-alanyl-D-gamma-glutamyl-meso-2,6-diaminopimelate-D-alanine -> D-Alanine + UDP-N-acetylmuramoyl-L-alanyl-D-gamma-glutamyl-meso-2,6-diaminopimelate  (cytosol)

10. Murein L,D-endopeptidase (murein3px3p) (periplasm)
   H2O + Two disacharide linked murein units, tripeptide crosslinked tripeptide (A2pm->A2pm) (middle of chain) -> Two linked disacharide tripeptide murein units (uncrosslinked, middle of chain)  (periplasm)

11. Murein lytic transglycosylase (murein3p3p) (periplasm)
   Two linked disacharide tripeptide murein units (uncrosslinked, middle of chain) -> 2 N-Acetyl-D-glucosamine(anhydrous)N-Acetylmuramyl-tripeptide  (periplasm)

Subsystem: Murein Recycling